Vibrio parahaemolyticus RIMD 2210633 (ModelSEED/ProjectNotebooks): Transport
Organism: Vibrio parahaemolyticus RIMD 2210633
126 reactions and 170 genes.
The model file names no subsystems; reactions are grouped by the subsystem or pathway that their identifiers have in BiGG, VMH, KEGG or MetaCyc, so a group may be only a fragment of its pathway.

reaction | equation | compartment | EC | gene rule | PMID
Cobalt-ABC transport | H2O [cytosol] + ATP [cytosol] + Co2+ [extracellular space] -> Phosphate [cytosol] + ADP [cytosol] + Co2+ [cytosol] + H+ [cytosol] | several | - | GAP | -
L-Valine-ABC transport | L-Valine [extracellular space] + H2O [cytosol] + ATP [cytosol] -> Phosphate [cytosol] + ADP [cytosol] + L-Valine [cytosol] + H+ [cytosol] | several | 3.6.3.22 | peg_4231 or peg_4230 | -
L-valine transport in via proton symport | L-Valine [extracellular space] + H+ [extracellular space] <-> L-Valine [cytosol] + H+ [cytosol] | several | - | peg_507 or peg_3265 | -
Putrescine-ABC transport | H2O [cytosol] + ATP [cytosol] + Putrescine [extracellular space] -> Phosphate [cytosol] + ADP [cytosol] + Putrescine [cytosol] + H+ [cytosol] | several | 3.6.3.31 | peg_1525 or peg_1529 or peg_3447 or peg_1528 or peg_1527 or peg_4978 | -
putrescine/ornithine antiporter | Putrescine [extracellular space] + Ornithine [cytosol] <-> Ornithine [extracellular space] + Putrescine [cytosol] | several | - | peg_4714 | -
L-Proline-ABC transport | L-Proline [extracellular space] + H2O [cytosol] + ATP [cytosol] -> Phosphate [cytosol] + ADP [cytosol] + L-Proline [cytosol] + H+ [cytosol] | several | 3.6.3.22 | peg_1728 or peg_4189 or peg_1727 or peg_4190 or peg_1726 or peg_4191 | -
Na+:proline symport | L-Proline [extracellular space] + Na+ [extracellular space] <-> Na+ [cytosol] + L-Proline [cytosol] | several | - | peg_4804 | -
Maltose-ABC transport | H2O [cytosol] + ATP [cytosol] + Maltose [extracellular space] -> Phosphate [cytosol] + ADP [cytosol] + Maltose [cytosol] + H+ [cytosol] | several | 3.6.3.18, 3.6.3.19, 3.A.1.1.- | peg_4479 or peg_4480 or peg_4481 or peg_4482 or peg_4724 | -
Sulfate-ABC transport | H2O [cytosol] + ATP [cytosol] + Sulfate [extracellular space] -> Phosphate [cytosol] + ADP [cytosol] + Sulfate [cytosol] + H+ [cytosol] | several | 3.6.3.25 | peg_798 | -
sulfate transport in via proton symport | H+ [extracellular space] + Sulfate [extracellular space] <-> Sulfate [cytosol] + H+ [cytosol] | several | 2.A.53.-.- | peg_2063 | -
L-Arginine-ABC transport | L-Arginine [extracellular space] + H2O [cytosol] + ATP [cytosol] -> Phosphate [cytosol] + ADP [cytosol] + L-Arginine [cytosol] + H+ [cytosol] | several | 3.6.3.21, 3.A.1.3.- | peg_3719 or peg_3716 or peg_3718 | -
L-Leucine-ABC transport | L-Leucine [extracellular space] + H2O [cytosol] + ATP [cytosol] -> Phosphate [cytosol] + L-Leucine [cytosol] + ADP [cytosol] + H+ [cytosol] | several | 3.6.3.22 | peg_4231 or peg_4230 | -
Branched chain amino acid:H+ symporter (Leucine) | L-Leucine [extracellular space] + H+ [extracellular space] <-> L-Leucine [cytosol] + H+ [cytosol] | several | - | peg_507 or peg_3265 | -
Ferrichrome ABC transport | Ferrichrome [extracellular space] + H2O [cytosol] + ATP [cytosol] -> Phosphate [cytosol] + ADP [cytosol] + Ferrichrome [cytosol] + H+ [cytosol] | several | - | peg_4518 and peg_4516 and peg_4517 | -
Fe(III)dicitrate-ABC transport | Fe(III)dicitrate [extracellular space] + H2O [cytosol] + ATP [cytosol] -> Phosphate [cytosol] + ADP [cytosol] + Fe(III)dicitrate [cytosol] + H+ [cytosol] | several | 3.6.3.34, 7.2.2.r | peg_4735 | -
Vitamin ABC transport | Vitamin B12 [extracellular space] + H2O [cytosol] + ATP [cytosol] -> Phosphate [cytosol] + ADP [cytosol] + Vitamin B12 [cytosol] + H+ [cytosol] | several | - | peg_1312 and peg_1311 and peg_477 | -
Thiamin-ABC transport | Thiamin [extracellular space] + H2O [cytosol] + ATP [cytosol] -> Phosphate [cytosol] + ADP [cytosol] + Thiamin [cytosol] + H+ [cytosol] | several | 7.6.2.p | peg_4953 and peg_316 and peg_318 | -
L-Isoleucine-ABC transport | H2O [cytosol] + ATP [cytosol] + L-Isoleucine [extracellular space] -> Phosphate [cytosol] + ADP [cytosol] + L-Isoleucine [cytosol] + H+ [cytosol] | several | 3.6.3.22 | peg_4231 or peg_4230 | -
Branched chain amino acid:H+ symporter (Isoleucine) | H+ [extracellular space] + L-Isoleucine [extracellular space] <-> L-Isoleucine [cytosol] + H+ [cytosol] | several | - | peg_507 or peg_3265 | -
L-Arabinose-ABC transport | L-Arabinose [extracellular space] + H2O [cytosol] + ATP [cytosol] -> Phosphate [cytosol] + ADP [cytosol] + L-Arabinose [cytosol] + H+ [cytosol] | several | - | peg_4752 or peg_4753 or peg_4751 | -
Spermidine-ABC transport | H2O [cytosol] + Spermidine [extracellular space] + ATP [cytosol] -> Phosphate [cytosol] + ADP [cytosol] + Spermidine [cytosol] + H+ [cytosol] | several | 3.6.3.31 | peg_1525 or peg_1529 or peg_3447 or peg_1528 or peg_1527 or peg_4978 | -
Betaine-ABC transport | H2O [cytosol] + ATP [cytosol] + BET [extracellular space] -> Phosphate [cytosol] + ADP [cytosol] + BET [cytosol] + H+ [cytosol] | several | 3.A.1.12.- | peg_1728 or peg_4189 or peg_1727 or peg_4190 or peg_1726 or peg_4191 | -
D-Methionine-ABC transport | H2O [cytosol] + ATP [cytosol] + D-Methionine [extracellular space] -> Phosphate [cytosol] + ADP [cytosol] + D-Methionine [cytosol] + H+ [cytosol] | several | 7.4.2.j | peg_705 or peg_706 or peg_704 or peg_379 | -
potassium transport out via proton antiport | H+ [extracellular space] + K+ [cytosol] <-> K+ [extracellular space] + H+ [cytosol] | several | 2.A.37.-.- | peg_4510 or peg_4511 or peg_904 or peg_3045 or peg_32 or peg_905 or peg_3046 | -
Orthophosphate-ABC transport | H2O [cytosol] + ATP [cytosol] + Phosphate [extracellular space] <-> 2 Phosphate [cytosol] + ADP [cytosol] + H+ [cytosol] | several | 3.6.3.27, 3.A.1.7.-, 7.3.2.1 | peg_574 or peg_4540 or peg_4541 or peg_571 or peg_576 or peg_4538 | -
Manganese-ABC transport | Mn2+ [extracellular space] + H2O [cytosol] + ATP [cytosol] -> Phosphate [cytosol] + ADP [cytosol] + Mn2+ [cytosol] + H+ [cytosol] | several | 3.6.3.35, 3.A.1.15.-, 7.2.2.c | GAP | -
Zinc-ABC transport | Zn2+ [extracellular space] + H2O [cytosol] + ATP [cytosol] -> Phosphate [cytosol] + ADP [cytosol] + Zn2+ [cytosol] + H+ [cytosol] | several | 3.A.1.15.-, 7.2.2.s | peg_4386 or peg_4387 or peg_851 or peg_852 or peg_853 | -
cytochrome oxidase bo3 (ubiquinol-8: 2.5 protons) | 0.5 O2 [cytosol] + Ubiquinol-8 [cytosol] + 2.5 H+ [cytosol] -> H2O [cytosol] + 2.5 H+ [extracellular space] + Ubiquinone-8 [cytosol] | several | - | peg_1054 or peg_441 or peg_1053 or peg_442 or peg_1250 or peg_3710 or peg_3708 or peg_3709 or peg_1249 or peg_3707 or peg_843 | -
hydrogenase (ubiquinone-8: 2 protons) | H2 [cytosol] + Ubiquinone-8 [cytosol] + 2 H+ [cytosol] -> 2 H+ [extracellular space] + Ubiquinol-8 [cytosol] | several | 1.18.99.1 | peg_1053 | -
Lead (Pb+2) ABC transporter | H2O [cytosol] + ATP [cytosol] + Pb [cytosol] -> Phosphate [cytosol] + ADP [cytosol] + Pb [extracellular space] + H+ [cytosol] | several | - | peg_959 or peg_758 | -
Mercury (Hg+2) ABC transporter | Hg2+ [cytosol] + H2O [cytosol] + ATP [cytosol] -> Phosphate [cytosol] + ADP [cytosol] + Hg2+ [extracellular space] + H+ [cytosol] | several | - | peg_959 or peg_758 | -
3-phenylpropionate transport via proton symport, reversible | Phenylpropanoate [extracellular space] + H+ [extracellular space] <-> H+ [cytosol] + Phenylpropanoate [cytosol] | several | - | peg_2875 | -
Trimethylamine N-oxide reductase (menaquinol 8) | Menaquinol 8 [cytosol] + (CH3)3NO [extracellular space] + H+ [extracellular space] <-> (CH3)3N [extracellular space] + Menaquinone 8 [cytosol] + H2O [extracellular space] | several | - | peg_1162 or peg_3207 | -
Trimethylamine N-oxide reductase (demethylmenaquinol 8) | (CH3)3NO [extracellular space] + 2-Demethylmenaquinol 8 [cytosol] + H+ [extracellular space] <-> 2-Demethylmenaquinone 8 [cytosol] + (CH3)3N [extracellular space] + H2O [extracellular space] | several | - | peg_1162 or peg_3207 | -
Nitrate reductase (Menaquinol-8) | Menaquinol 8 [cytosol] + Nitrate [cytosol] + 2 H+ [cytosol] <-> Menaquinone 8 [cytosol] + H2O [cytosol] + Nitrite [cytosol] + 2 H+ [extracellular space] | several | - | peg_4279 or peg_4891 or peg_4067 or peg_4949 | -
Nitrate reductase (Ubiquinol-8) | Nitrate [cytosol] + Ubiquinol-8 [cytosol] + 2 H+ [cytosol] <-> H2O [cytosol] + Nitrite [cytosol] + 2 H+ [extracellular space] + Ubiquinone-8 [cytosol] | several | 1.7.99.4 | peg_4279 or peg_4565 or peg_4566 or peg_4949 or peg_4280 or peg_4281 | -
NAD(P) transhydrogenase | NADP [cytosol] + 2 H+ [extracellular space] + NADH [cytosol] <-> NAD [cytosol] + NADPH [cytosol] + 2 H+ [cytosol] | several | 1.6.1.1 | peg_4001 or peg_4002 or peg_2942 | -
Uridine ion-coupled transport | H+ [extracellular space] + Uridine [extracellular space] <-> Uridine [cytosol] + H+ [cytosol] | several | - | peg_3275 or peg_2437 or peg_878 | -
Fe3+-ABC transport | H2O [cytosol] + ATP [cytosol] + fe3 [extracellular space] -> Phosphate [cytosol] + ADP [cytosol] + fe3 [cytosol] + H+ [cytosol] | several | 3.6.3.30, 7.2.2.e | UNIVERSAL | -
Uracil ion-coupled transport | Uracil [extracellular space] + H+ [extracellular space] <-> Uracil [cytosol] + H+ [cytosol] | several | 2.A.40.-.- | peg_2283 | -
Cytidine ion-coupled transport | Cytidine [extracellular space] + H+ [extracellular space] <-> Cytidine [cytosol] + H+ [cytosol] | several | - | peg_3275 or peg_2437 or peg_878 | -
magnesium transport via ABC system | Mg [extracellular space] + H2O [cytosol] + ATP [cytosol] -> Phosphate [cytosol] + ADP [cytosol] + Mg [cytosol] + H+ [cytosol] | several | 3.6.3.2, 7.2.2.m | UNIVERSAL | -
L-lactate reversible transport via proton symport | L-Lactate [extracellular space] + H+ [extracellular space] <-> L-Lactate [cytosol] + H+ [cytosol] | several | - | peg_4578 | -
maltose transport via PEP:Pyr PTS | Phosphoenolpyruvate [cytosol] + Maltose [extracellular space] <-> Pyruvate [cytosol] + maltose-6-phosphate [cytosol] | several | - | peg_4724 | -
mannitol transport via PEP:Pyr PTS | D-Mannitol [extracellular space] + Phosphoenolpyruvate [cytosol] <-> D-mannitol-1-phosphate [cytosol] + Pyruvate [cytosol] | several | - | peg_370 or peg_3580 or peg_3581 | -
Glucose-phosphotransferase (PTS) system | Phosphoenolpyruvate [cytosol] + D-Glucose [extracellular space] <-> Pyruvate [cytosol] + D-glucose-6-phosphate [cytosol] | several | - | peg_793 or peg_2046 or peg_4747 | -
N-Acetyl-D-glucosamine transport via PEP:Pyr PTS | N-Acetyl-D-glucosamine [extracellular space] + Phosphoenolpyruvate [cytosol] <-> Pyruvate [cytosol] + N-Acetyl-D-glucosamine 6-phosphate [cytosol] | several | - | peg_831 | -
D-fructose transport via PEP:Pyr PTS | D-Fructose [extracellular space] + Phosphoenolpyruvate [cytosol] <-> Pyruvate [cytosol] + D-fructose-1-phosphate [cytosol] | several | - | peg_4500 or peg_4501 or peg_3891 or peg_3893 or peg_4504 | -
trehalose transport via PEP:Pyr PTS | Phosphoenolpyruvate [cytosol] + TRHL [extracellular space] <-> Pyruvate [cytosol] + Trehalose 6-phosphate [cytosol] | several | - | peg_710 | -
cellobiose transport via PEP:Pyr PTS | Phosphoenolpyruvate [cytosol] + CELB [extracellular space] <-> Pyruvate [cytosol] + cellobiose 6-phoshate [cytosol] | several | - | peg_2636 and peg_2635 and peg_2637 | -
Glucose-6-phosphate transport via phosphate antiport | 2 Phosphate [cytosol] + D-glucose-6-phosphate [extracellular space] <-> D-glucose-6-phosphate [cytosol] + 2 Phosphate [extracellular space] | several | - | peg_4993 | -
Maltotriose transport via ABC system | Amylotriose [extracellular space] + H2O [cytosol] + ATP [cytosol] -> Phosphate [cytosol] + ADP [cytosol] + Amylotriose [cytosol] + H+ [cytosol] | several | 3.6.3.18 | peg_4479 or peg_4480 or peg_4481 or peg_4482 or peg_4724 | -
Fucose 1-phosphate transport via phosphate antiport | 2 Phosphate [cytosol] + L-Fucose 1-phosphate [extracellular space] <-> L-Fucose 1-phosphate [cytosol] + 2 Phosphate [extracellular space] | several | - | peg_4993 | -
Mannose-6-phosphate transport via phosphate antiport | 2 Phosphate [cytosol] + D-mannose-6-phosphate [extracellular space] <-> D-mannose-6-phosphate [cytosol] + 2 Phosphate [extracellular space] | several | - | peg_4993 | -
NMN permease | Nicotinamide ribonucleotide [extracellular space] <-> Nicotinamide ribonucleotide [cytosol] | several | - | peg_4160 | -
L-methionine R-oxide transport via ABC system | H2O [cytosol] + ATP [cytosol] + L-methionine R-oxide [extracellular space] -> Phosphate [cytosol] + ADP [cytosol] + L-methionine R-oxide [cytosol] + H+ [cytosol] | several | - | peg_705 or peg_706 or peg_704 or peg_379 | -
magnesium transport in/out via permease (no H+) | Mg [extracellular space] -> Mg [cytosol] | several | 1.A.35.-.- | peg_2675 | -
L-methionine S-oxide transport via ABC system | H2O [cytosol] + ATP [cytosol] + L-Methionine S-oxide [extracellular space] -> Phosphate [cytosol] + ADP [cytosol] + L-Methionine S-oxide [cytosol] + H+ [cytosol] | several | - | peg_705 or peg_706 or peg_704 or peg_379 | -
Lysine/Cadaverine antiporter | Cadaverine [cytosol] + L-Lysine [extracellular space] + H+ [extracellular space] <-> L-Lysine [cytosol] + Cadaverine [extracellular space] + H+ [cytosol] | several | - | peg_2891 | -
Cob(1)alamin transport via ABC system | Cbl [extracellular space] + H2O [cytosol] + ATP [cytosol] -> Phosphate [cytosol] + ADP [cytosol] + Cbl [cytosol] + H+ [cytosol] | several | 3.6.3.33 | peg_2938 and peg_1312 and peg_1311 and peg_477 | -
maltohexaose transport via ABC system | Maltohexaose [extracellular space] + H2O [cytosol] + ATP [cytosol] -> Phosphate [cytosol] + ADP [cytosol] + Maltohexaose [cytosol] + H+ [cytosol] | several | - | peg_4479 or peg_4480 or peg_4481 or peg_4482 or peg_4724 | -
Tetradecanoate transport via proton symport | H+ [extracellular space] + Myristic acid [extracellular space] <-> Myristic acid [cytosol] + H+ [cytosol] | several | - | peg_3302 or peg_3940 or peg_2213 or peg_2212 | -
Hexadecanoate transport via proton symport | Palmitate [extracellular space] + H+ [extracellular space] <-> Palmitate [cytosol] + H+ [cytosol] | several | - | peg_3302 or peg_3940 or peg_2213 or peg_2212 | -
Octadecanoate transport via proton symport | H+ [extracellular space] + ocdca [extracellular space] <-> ocdca [cytosol] + H+ [cytosol] | several | - | peg_3302 or peg_3940 or peg_2213 or peg_2212 | -
Thymidine ion-coupled transport | Thymidine [extracellular space] + H+ [extracellular space] <-> Thymidine [cytosol] + H+ [cytosol] | several | - | peg_3275 or peg_2437 or peg_878 | -
Hypoxanthine ion-coupled transport | HYXN [extracellular space] + H+ [extracellular space] <-> HYXN [cytosol] + H+ [cytosol] | several | - | peg_672 | -
Proton sodium antiport | Na+ [extracellular space] + H+ [cytosol] <-> Na+ [cytosol] + H+ [extracellular space] | several | - | peg_2125 or peg_618 or peg_1134 | -
Putrescine transport in via proton symport | Putrescine [extracellular space] + H+ [extracellular space] -> Putrescine [cytosol] + H+ [cytosol] | several | - | peg_4714 | -
Deoxycytidine ion-coupled transport | Deoxycytidine [extracellular space] + H+ [extracellular space] <-> Deoxycytidine [cytosol] + H+ [cytosol] | several | - | peg_3275 or peg_2437 or peg_878 | -
Potassium uptake | K+ [extracellular space] <-> K+ [cytosol] | several | 1.A.1.-.- | peg_4213 or peg_4838 | -
Ammonia transport via diffusion | NH3 [extracellular space] <-> NH3 [cytosol] | several | - | peg_4928 or peg_2492 | -
CO2 transport via diffusion | CO2 [extracellular space] <-> CO2 [cytosol] | several | - | none (spontaneous) | -
O2 transport via diffusion | O2 [extracellular space] <-> O2 [cytosol] | several | - | none (spontaneous) | -
L-Methionine ABC transport | L-Methionine [extracellular space] + H2O [cytosol] + ATP [cytosol] -> Phosphate [cytosol] + ADP [cytosol] + L-Methionine [cytosol] + H+ [cytosol] | several | 3.6.3.22 | peg_705 or peg_706 or peg_704 or peg_379 | -
cytochrome oxidase bd (menaquinol-8: 2 protons) | Menaquinol 8 [cytosol] + 0.5 O2 [cytosol] + 2 H+ [cytosol] -> Menaquinone 8 [cytosol] + H2O [cytosol] + 2 H+ [extracellular space] | several | - | peg_1054 or peg_441 or peg_1053 or peg_442 or peg_3710 or peg_3708 or peg_3709 or peg_3707 or peg_843 | -
Urea transport via facilitate diffusion | Urea [extracellular space] <-> Urea [cytosol] | several | - | none (spontaneous) | -
succinate transporter in/out via proton symport | Succinate [extracellular space] + H+ [extracellular space] <-> Succinate [cytosol] + H+ [cytosol] | several | 2.A.56.-.- | peg_910 or peg_4944 | -
GLUt4i | Na+ [extracellular space] + L-Glutamate [extracellular space] <-> L-Glutamate [cytosol] + Na+ [cytosol] | several | - | peg_3115 or peg_4689 or peg_652 or peg_3111 or peg_1435 or peg_1966 | -
GLUt2 | H+ [extracellular space] + L-Glutamate [extracellular space] <-> L-Glutamate [cytosol] + H+ [cytosol] | several | - | peg_4689 or peg_652 or peg_1966 | -
Ca ATPase | H2O [cytosol] + 2 Ca2+ [cytosol] + ATP [cytosol] <-> Phosphate [cytosol] + ADP [cytosol] + 2 Ca2+ [extracellular space] + H+ [extracellular space] | several | - | GAP | -
Cysteine uptake | H2O [cytosol] + ATP [cytosol] + L-Cysteine [extracellular space] -> Phosphate [cytosol] + ADP [cytosol] + L-Cysteine [cytosol] + H+ [cytosol] | several | 3.6.3.21 | peg_8 | -
chlorideion transport out via diffusion | Cl- [extracellular space] <-> Cl- [cytosol] | several | - | UNIVERSAL | -
deoxyguanosine transport in via proton symport | Deoxyguanosine [extracellular space] + H+ [extracellular space] <-> Deoxyguanosine [cytosol] + H+ [cytosol] | several | - | peg_3275 or peg_2437 or peg_878 | -
deoxyinosine transport in via proton symport | Deoxyinosine [extracellular space] + H+ [extracellular space] <-> Deoxyinosine [cytosol] + H+ [cytosol] | several | - | peg_3275 or peg_2437 or peg_878 | -
deoxyuridine transport in via proton symport | Deoxyuridine [extracellular space] + H+ [extracellular space] <-> Deoxyuridine [cytosol] + H+ [cytosol] | several | - | peg_3275 or peg_2437 or peg_878 | -
Gly-Phe ABC transporters | Gly-Phe [extracellular space] + H2O [cytosol] + ATP [cytosol] -> Phosphate [cytosol] + ADP [cytosol] + Gly-Phe [cytosol] | several | 3.A.1.5.- | peg_2089 or peg_2088 or peg_2087 or peg_1345 or peg_4819 or peg_1343 or peg_3083 or peg_2091 or peg_1347 or peg_2090 or peg_1346 | -
choline transport via proton symport | Choline [extracellular space] + H+ [extracellular space] -> Choline [cytosol] + H+ [cytosol] | several | - | peg_1905 or peg_1723 | -
Gly-Try ABC transporters | Gly-Tyr [extracellular space] + H2O [cytosol] + ATP [cytosol] -> Phosphate [cytosol] + ADP [cytosol] + Gly-Tyr [cytosol] | several | 3.A.1.5.- | peg_2089 or peg_2088 or peg_2087 or peg_1345 or peg_4819 or peg_1343 or peg_3083 or peg_2091 or peg_1347 or peg_2090 or peg_1346 | -
Gly-Cys ABC transporters | H2O [cytosol] + ATP [cytosol] + Gly-Cys [extracellular space] -> Phosphate [cytosol] + ADP [cytosol] + Gly-Cys [cytosol] | several | 3.A.1.5.- | peg_2089 or peg_2088 or peg_2087 or peg_1345 or peg_4819 or peg_1343 or peg_3083 or peg_2091 or peg_1347 or peg_2090 or peg_1346 | -
Gly-Leu ABC transporters | H2O [cytosol] + Gly-Leu [extracellular space] + ATP [cytosol] -> Phosphate [cytosol] + ADP [cytosol] + Gly-Leu [cytosol] | several | 3.A.1.5.- | peg_2089 or peg_2088 or peg_2087 or peg_1345 or peg_4819 or peg_1343 or peg_3083 or peg_2091 or peg_1347 or peg_2090 or peg_1346 | -
cytochrome-c oxidase (H+/e- = 2) | 2 Cytochrome c2+ [cytosol] + 0.5 O2 [cytosol] + 6 H+ [cytosol] <-> H2O [cytosol] + 2 Cytochrome c3+ [cytosol] + 4 H+ [extracellular space] | several | 1.9.3.1 | peg_3616 and peg_3617 and peg_3619 | -
fumarate transport in/out via proton symport | Fumarate [extracellular space] + H+ [extracellular space] <-> Fumarate [cytosol] + H+ [cytosol] | several | 2.A.56.-.- | peg_910 or peg_4944 | -
PIt6 | Phosphate [cytosol] + H+ [cytosol] -> H+ [extracellular space] + Phosphate [extracellular space] | several | 2.A.20.-.- | peg_418 | -
formate transport in via proton symport | Formate [extracellular space] + H+ [extracellular space] <-> Formate [cytosol] + H+ [cytosol] | several | - | peg_1157 or peg_3931 | -
DADNt2 | Deoxyadenosine [extracellular space] + H+ [extracellular space] <-> Deoxyadenosine [cytosol] + H+ [cytosol] | several | - | peg_3275 or peg_2437 or peg_878 | -
ADNt2r | Adenosine [extracellular space] + H+ [extracellular space] <-> Adenosine [cytosol] + H+ [cytosol] | several | - | peg_3275 or peg_2437 or peg_878 | -
H2Ot5 | H2O [cytosol] -> H2O [extracellular space] | several | - | none (spontaneous) | -
PIt8 | 3 Na+ [extracellular space] + Phosphate [extracellular space] <-> Phosphate [cytosol] + 3 Na+ [cytosol] | several | 2.A.58.-.- | peg_526 | -
iron (II) transport via ABC system | H2O [cytosol] + ATP [cytosol] + Fe2+ [extracellular space] -> Phosphate [cytosol] + ADP [cytosol] + Fe2+ [cytosol] + H+ [cytosol] | several | - | peg_858 | -
INSt2r | Inosine [extracellular space] + H+ [extracellular space] <-> Inosine [cytosol] + H+ [cytosol] | several | - | peg_3275 or peg_2437 or peg_878 | -
glycerol-3-phosphate transport in via proton symport | Glycerol-3-phosphate [extracellular space] + H+ [extracellular space] <-> Glycerol-3-phosphate [cytosol] + H+ [cytosol] | several | - | peg_4959 | -
cytosine transport in via proton symport | Cytosine [extracellular space] + H+ [extracellular space] <-> Cytosine [cytosol] + H+ [cytosol] | several | - | peg_4322 | -
Cobalamin uptake in via ABC transport | H2O [cytosol] + ATP [cytosol] + Vitamin B12r [extracellular space] -> Phosphate [cytosol] + ADP [cytosol] + Vitamin B12r [cytosol] + H+ [cytosol] | several | 3.6.3.33 | peg_1312 and peg_1311 and peg_477 | -
cadmium transport out via ABC system | H2O [cytosol] + ATP [cytosol] + Cd2+ [cytosol] -> Phosphate [cytosol] + ADP [cytosol] + Cd2+ [extracellular space] + H+ [cytosol] | several | 3.6.3.3, 3.6.3.46, 3.A.3.-.- | peg_959 or peg_758 | -
Dipeptide transport via ABC system (ala-gln) | H2O [cytosol] + ATP [cytosol] + Ala-Gln [extracellular space] -> Phosphate [cytosol] + ADP [cytosol] + Ala-Gln [cytosol] + H+ [cytosol] | several | 3.6.3.23, 3.A.1.5.- | peg_2089 or peg_2088 or peg_2087 or peg_1345 or peg_4819 or peg_1343 or peg_3083 or peg_2091 or peg_1347 or peg_2090 or peg_1346 | -
Dipeptide transport via ABC system (ala-glu) | ala-L-glu-L [extracellular space] + H2O [cytosol] + ATP [cytosol] -> Phosphate [cytosol] + ADP [cytosol] + ala-L-glu-L [cytosol] + H+ [cytosol] | several | 3.A.1.5.- | peg_2089 or peg_2088 or peg_2087 or peg_1345 or peg_4819 or peg_1343 or peg_3083 or peg_2091 or peg_1347 or peg_2090 or peg_1346 | -
Dipeptide transport via ABC system (ala-gly) | H2O [cytosol] + L-alanylglycine [extracellular space] + ATP [cytosol] -> Phosphate [cytosol] + ADP [cytosol] + L-alanylglycine [cytosol] + H+ [cytosol] | several | 3.6.3.23, 3.A.1.5.- | peg_2089 or peg_2088 or peg_2087 or peg_1345 or peg_4819 or peg_1343 or peg_3083 or peg_2091 or peg_1347 or peg_2090 or peg_1346 | -
Dipeptide transport via ABC system (ala-his) | Ala-His [extracellular space] + H2O [cytosol] + ATP [cytosol] -> Phosphate [cytosol] + ADP [cytosol] + Ala-His [cytosol] + H+ [cytosol] | several | 3.6.3.23, 3.A.1.5.- | peg_2089 or peg_2088 or peg_2087 or peg_1345 or peg_4819 or peg_1343 or peg_3083 or peg_2091 or peg_1347 or peg_2090 or peg_1346 | -
TYRt6 | H+ [extracellular space] + L-Tyrosine [extracellular space] <-> L-Tyrosine [cytosol] + H+ [cytosol] | several | 2.A.3.1.- | peg_1426 | -
Deoxyribose transport via ABC system | H2O [cytosol] + ATP [cytosol] + Thyminose [extracellular space] -> Phosphate [cytosol] + ADP [cytosol] + Thyminose [cytosol] + H+ [cytosol] | several | 3.6.3.17 | peg_4165 and peg_4166 and peg_4167 and peg_4164 | -
SERt2 | H+ [extracellular space] + L-Serine [extracellular space] <-> L-Serine [cytosol] + H+ [cytosol] | several | 2.A.42.-.- | peg_4147 or peg_1879 | -
Dipeptide transport via ABC system (ala-leu) | Ala-Leu [extracellular space] + H2O [cytosol] + ATP [cytosol] -> Phosphate [cytosol] + ADP [cytosol] + Ala-Leu [cytosol] + H+ [cytosol] | several | 3.6.3.23, 3.A.1.5.- | peg_2089 or peg_2088 or peg_2087 or peg_1345 or peg_4819 or peg_1343 or peg_3083 or peg_2091 or peg_1347 or peg_2090 or peg_1346 | -
Dipeptide transport via ABC system (ala-thr) | H2O [cytosol] + ATP [cytosol] + ala-L-Thr-L [extracellular space] -> Phosphate [cytosol] + ADP [cytosol] + ala-L-Thr-L [cytosol] + H+ [cytosol] | several | 3.A.1.5.- | peg_2089 or peg_2088 or peg_2087 or peg_1345 or peg_4819 or peg_1343 or peg_3083 or peg_2091 or peg_1347 or peg_2090 or peg_1346 | -
Dipeptide transport via ABC system (gly-asn) | H2O [cytosol] + ATP [cytosol] + gly-asn-L [extracellular space] -> Phosphate [cytosol] + ADP [cytosol] + gly-asn-L [cytosol] + H+ [cytosol] | several | 3.A.1.5.- | peg_2089 or peg_2088 or peg_2087 or peg_1345 or peg_4819 or peg_1343 or peg_3083 or peg_2091 or peg_1347 or peg_2090 or peg_1346 | -
Dipeptide transport via ABC system (gly-gln) | Gly-Gln [extracellular space] + H2O [cytosol] + ATP [cytosol] -> Phosphate [cytosol] + ADP [cytosol] + Gly-Gln [cytosol] + H+ [cytosol] | several | 3.6.3.23, 3.A.1.5.- | peg_2089 or peg_2088 or peg_2087 or peg_1345 or peg_4819 or peg_1343 or peg_3083 or peg_2091 or peg_1347 or peg_2090 or peg_1346 | -
Dipeptide transport via ABC system (gly-asp) | H2O [cytosol] + ATP [cytosol] + gly-asp-L [extracellular space] -> Phosphate [cytosol] + ADP [cytosol] + gly-asp-L [cytosol] + H+ [cytosol] | several | 3.6.3.23 | peg_2089 or peg_2088 or peg_2087 or peg_1345 or peg_4819 or peg_1343 or peg_3083 or peg_2091 or peg_1347 or peg_2090 or peg_1346 | -
Dipeptide transport via ABC system (gly-pro-L) | gly-pro-L [extracellular space] + H2O [cytosol] + ATP [cytosol] -> Phosphate [cytosol] + ADP [cytosol] + gly-pro-L [cytosol] + H+ [cytosol] | several | 3.A.1.5.- | peg_2089 or peg_2088 or peg_2087 or peg_1345 or peg_4819 or peg_1343 or peg_3083 or peg_2091 or peg_1347 or peg_2090 or peg_1346 | -
Dipeptide transport via ABC system (cgly) | Cys-Gly [extracellular space] + H2O [cytosol] + ATP [cytosol] -> Phosphate [cytosol] + ADP [cytosol] + Cys-Gly [cytosol] + H+ [cytosol] | several | 3.6.3.23, 3.A.1.5.- | peg_2089 or peg_2088 or peg_2087 or peg_1345 or peg_4819 or peg_1343 or peg_3083 or peg_2091 or peg_1347 or peg_2090 or peg_1346 | -
Dipeptide transport via ABC system (ala-asp) | H2O [cytosol] + ATP [cytosol] + ala-L-asp-L [extracellular space] -> Phosphate [cytosol] + ADP [cytosol] + ala-L-asp-L [cytosol] + H+ [cytosol] | several | 3.6.3.23, 3.A.1.5.- | peg_2089 or peg_2088 or peg_2087 or peg_1345 or peg_4819 or peg_1343 or peg_3083 or peg_2091 or peg_1347 or peg_2090 or peg_1346 | -
Dipeptide transport via ABC system (gly-glu) | H2O [cytosol] + ATP [cytosol] + gly-glu-L [extracellular space] -> Phosphate [cytosol] + ADP [cytosol] + gly-glu-L [cytosol] + H+ [cytosol] | several | - | peg_2089 or peg_2088 or peg_2087 or peg_1345 or peg_4819 or peg_1343 or peg_3083 or peg_2091 or peg_1347 or peg_2090 or peg_1346 | -
Dipeptide transport via ABC system (gly-met) | H2O [cytosol] + ATP [cytosol] + Gly-Met [extracellular space] -> Phosphate [cytosol] + ADP [cytosol] + Gly-Met [cytosol] + H+ [cytosol] | several | 3.6.3.23, 3.A.1.5.- | peg_2089 or peg_2088 or peg_2087 or peg_1345 or peg_4819 or peg_1343 or peg_3083 or peg_2091 or peg_1347 or peg_2090 or peg_1346 | -
Dipeptide transport via ABC system (met-ala) | met-L-ala-L [extracellular space] + H2O [cytosol] + ATP [cytosol] -> Phosphate [cytosol] + ADP [cytosol] + met-L-ala-L [cytosol] + H+ [cytosol] | several | 3.A.1.5.- | peg_2089 or peg_2088 or peg_2087 or peg_1345 or peg_4819 or peg_1343 or peg_3083 or peg_2091 or peg_1347 or peg_2090 or peg_1346 | -
D-Ribose ABC transport | H2O [cytosol] + ATP [cytosol] + D-Ribose [extracellular space] -> Phosphate [cytosol] + ADP [cytosol] + D-Ribose [cytosol] + H+ [cytosol] | several | 3.6.3.17 | peg_4165 and peg_4166 and peg_4167 and peg_4164 | -
D-ribose transport out via ABC system | H2O [cytosol] + ATP [cytosol] + D-Ribose [cytosol] -> Phosphate [cytosol] + ADP [cytosol] + H+ [cytosol] + D-Ribose [extracellular space] | several | 3.A.1.2.- | peg_4165 and peg_4166 and peg_4167 and peg_4164 | -
Copper transport via ABC system | Cu2+ [extracellular space] + H2O [cytosol] + ATP [cytosol] -> Phosphate [cytosol] + ADP [cytosol] + Cu2+ [cytosol] + H+ [cytosol] | several | - | peg_959 or peg_758 or peg_1539 | -
Copper export via ATPase | Cu2+ [cytosol] + H2O [cytosol] + ATP [cytosol] -> Phosphate [cytosol] + ADP [cytosol] + Cu2+ [extracellular space] + H+ [cytosol] | several | 3.6.3.-, 3.6.3.4, 3.A.3.-.- | peg_959 or peg_758 or peg_1539 | -